Pathway: Glycine, serine and threonine metabolism - Escherichia coli O9 HS (commensal)
KEGG pathway ecx00260
Organism: Escherichia coli O9 HS (commensal) (Prokaryotes > Bacteria > Enterobacteria > Escherichia)
Genes are placed on KEGG's reference pathway by orthology. The organism may not use every step.
Class: Metabolism > Amino acid metabolism

[Threonine biosynthesis, aspartate => homoserine => threonine (module M00018, complete in this genome)]
1) L-Aspartate => 4-Phospho-L-aspartate. ATP + L-Aspartate <=> ADP + 4-Phospho-L-aspartate (R00480, EC 2.7.2.4). Catalysed by aspartate kinase: lysC (EcHS_A4263); bifunctional aspartokinase / homoserine dehydrogenase 1: thrA (EcHS_A0003); bifunctional aspartokinase / homoserine dehydrogenase 2: metL (EcHS_A4174).
2) 4-Phospho-L-aspartate => L-Aspartate 4-semialdehyde. L-Aspartate 4-semialdehyde + Orthophosphate + NADP+ <=> 4-Phospho-L-aspartate + NADPH + H+ (R02291, EC 1.2.1.11). Catalysed by aspartate-semialdehyde dehydrogenase: asd (EcHS_A3633).
3) L-Aspartate 4-semialdehyde <=> L-Homoserine. L-Homoserine + NAD+ <=> L-Aspartate 4-semialdehyde + NADH + H+ (R01773, EC 1.1.1.3). Catalysed by bifunctional aspartokinase / homoserine dehydrogenase 1: thrA; bifunctional aspartokinase / homoserine dehydrogenase 2: metL. Alternatively: L-Homoserine + NADP+ <=> L-Aspartate 4-semialdehyde + NADPH + H+ (R01775, EC 1.1.1.3). Catalysed by bifunctional aspartokinase / homoserine dehydrogenase 1: thrA; bifunctional aspartokinase / homoserine dehydrogenase 2: metL.
4) L-Homoserine => O-Phospho-L-homoserine. ATP + L-Homoserine <=> ADP + O-Phospho-L-homoserine (R01771, EC 2.7.1.39). Catalysed by homoserine kinase: thrB (EcHS_A0004).
5) O-Phospho-L-homoserine => L-Threonine. O-Phospho-L-homoserine + H2O <=> L-Threonine + Orthophosphate (R01466, EC 4.2.3.1). Catalysed by threonine synthase: thrC (EcHS_A0005).

[Serine biosynthesis, glycerate-3P => serine (module M00020, complete in this genome)]
1) 3-Phospho-D-glycerate <=> 3-Phosphonooxypyruvate. 3-Phospho-D-glycerate + NAD+ <=> 3-Phosphonooxypyruvate + NADH + H+ (R01513, EC 1.1.1.95). Catalysed by D-3-phosphoglycerate dehydrogenase / 2-oxoglutarate reductase: serA (EcHS_A3071).
2) 3-Phosphonooxypyruvate <=> O-Phospho-L-serine. O-Phospho-L-serine + 2-Oxoglutarate <=> 3-Phosphonooxypyruvate + L-Glutamate (R04173, EC 2.6.1.52). Catalysed by phosphoserine aminotransferase: serC (EcHS_A1013).
3) O-Phospho-L-serine => L-Serine. O-Phospho-L-serine + H2O <=> L-Serine + Orthophosphate (R00582, EC 3.1.3.3). Catalysed by phosphoserine phosphatase: serB (EcHS_A4623).

[Betaine biosynthesis, choline => betaine (module M00555, complete in this genome)]
1) Choline => Betaine aldehyde. Choline + Acceptor <=> Betaine aldehyde + Reduced acceptor (R01025, EC 1.1.99.1). Catalysed by choline dehydrogenase: betA (EcHS_A0370).
2) Betaine aldehyde => Betaine. Betaine aldehyde + NAD+ + H2O <=> Betaine + NADH + 2 H+ (R02565, EC 1.2.1.8). Catalysed by betaine-aldehyde dehydrogenase: betB (EcHS_A0371). Alternatively: Betaine aldehyde + NADP+ + H2O <=> Betaine + NADPH + 2 H+ (R02566, EC 1.2.1.8). Catalysed by betaine-aldehyde dehydrogenase: betB.

[Glycine cleavage system (module M00621, complete in this genome)]
1) Glycine + Lipoylprotein <=> [Protein]-S8-aminomethyldihydrolipoyllysine + CO2 (R03425, EC 1.4.4.2). Catalysed by glycine cleavage system P protein (glycine dehydrogenase): gcvP (EcHS_A3062).
2) [Protein]-S8-aminomethyldihydrolipoyllysine + Tetrahydrofolate <=> Dihydrolipoylprotein + 5,10-Methylenetetrahydrofolate + Ammonia (R04125, EC 2.1.2.10). Catalysed by glycine cleavage system T protein (aminomethyltransferase): gcvT (EcHS_A3064).
3) Dihydrolipoylprotein => Lipoylprotein. Dihydrolipoylprotein + NAD+ <=> Lipoylprotein + NADH + H+ (R03815, EC 1.8.1.4). Catalysed by dihydrolipoyl dehydrogenase: lpdA (EcHS_A0120).
4) From the substrate of step 2: Glycine + Tetrahydrofolate => Ammonia + 5,10-Methylenetetrahydrofolate. Glycine + Tetrahydrofolate + NAD+ <=> 5,10-Methylenetetrahydrofolate + Ammonia + CO2 + NADH + H+ (R01221, EC 1.4.1.27). Catalysed by glycine cleavage system P protein (glycine dehydrogenase): gcvP; dihydrolipoyl dehydrogenase: lpdA; glycine cleavage system T protein (aminomethyltransferase): gcvT; glycine cleavage system H protein: gcvH (EcHS_A3063).

[Further reactions]
* Glycine <=> L-Serine. 5,10-Methylenetetrahydrofolate + Glycine + H2O <=> Tetrahydrofolate + L-Serine (R00945, EC 2.1.2.1). Catalysed by glycine hydroxymethyltransferase: glyA (EcHS_A2704).
* L-Serine => Pyruvate. L-Serine <=> Pyruvate + Ammonia (R00220, EC 4.3.1.17, 4.3.1.19). Catalysed by L-serine dehydratase: sdaB (EcHS_A2941), sdaA1 (EcHS_A3300), sdaA2 (EcHS_A1904); threonine dehydratase: ilvA (EcHS_A3989), tdcB (EcHS_A3305).
* L-Threonine <=> Glycine. L-Threonine <=> Glycine + Acetaldehyde (R00751, EC 4.1.2.48). Catalysed by threonine aldolase: ltaE (EcHS_A0974).
* Glycine <=> L-2-Amino-3-oxobutanoic acid. Acetyl-CoA + Glycine <=> CoA + L-2-Amino-3-oxobutanoic acid (R00371, EC 2.3.1.29). Catalysed by glycine C-acetyltransferase: kbl (EcHS_A3829).
* Aminoacetone => Methylglyoxal. Aminoacetone + H2O + Oxygen <=> Methylglyoxal + Ammonia + Hydrogen peroxide (R02529, EC 1.4.3.21). Catalysed by primary-amine oxidase: tynA (EcHS_A1473).
* Glycine <=> L-Allothreonine. L-Allothreonine <=> Glycine + Acetaldehyde (R06171, EC 4.1.2.48). Catalysed by threonine aldolase: ltaE.
* L-Allothreonine => L-2-Amino-3-oxobutanoic acid. L-Allothreonine + NADP+ <=> L-2-Amino-3-oxobutanoic acid + NADPH + H+ (R10851, EC 1.1.1.381). Catalysed by 3-hydroxy acid dehydrogenase / malonic semialdehyde reductase: EcHS_A1629.
* L-Threonine => 2-Oxobutanoate. L-Threonine <=> 2-Oxobutanoate + Ammonia (R00996, EC 4.3.1.19). Catalysed by threonine dehydratase: ilvA, tdcB.
* L-Threonine => L-2-Amino-3-oxobutanoic acid. L-Threonine + NAD+ <=> L-2-Amino-3-oxobutanoic acid + NADH + H+ (R01465, EC 1.1.1.103). Catalysed by threonine 3-dehydrogenase: tdh (EcHS_A3828).
* L-Serine <=> D-Serine (R00589, EC 5.1.1.10). Catalysed by amino-acid racemase: EcHS_A2987.
* D-Serine <=> Pyruvate. D-Serine <=> Pyruvate + Ammonia (R00221, EC 4.3.1.18). Catalysed by D-serine dehydratase: dsdA (EcHS_A2503).
* L-Serine => Phosphatidylserine. CDP-diacylglycerol + L-Serine <=> CMP + Phosphatidylserine (R01800, EC 2.7.8.8). Catalysed by CDP-diacylglycerol---serine O-phosphatidyltransferase: pssA (EcHS_A2742).
* L-Serine => L-Tryptophan. L-Serine + Indoleglycerol phosphate <=> L-Tryptophan + D-Glyceraldehyde 3-phosphate + H2O (R02722, EC 4.2.1.20). Catalysed by tryptophan synthase alpha chain: trpA (EcHS_A1369); tryptophan synthase beta chain: trpB (EcHS_A1370).
* D-Glycerate <=> Hydroxypyruvate. D-Glycerate + NAD+ <=> Hydroxypyruvate + NADH + H+ (R01388, EC 1.1.1.81). Catalysed by glyoxylate/hydroxypyruvate/2-ketogluconate reductase: tkrA (EcHS_A3754); glyoxylate/hydroxypyruvate reductase: EcHS_A1151.
* D-Glycerate <=> Hydroxypyruvate. D-Glycerate + NADP+ <=> Hydroxypyruvate + NADPH + H+ (R01392, EC 1.1.1.79, 1.1.1.81). Catalysed by glyoxylate/hydroxypyruvate/2-ketogluconate reductase: tkrA; glyoxylate/hydroxypyruvate reductase: EcHS_A1151.
* D-Glycerate => 2-Phospho-D-glycerate. D-Glycerate + ATP <=> 2-Phospho-D-glycerate + ADP (R08572, EC 2.7.1.165). Catalysed by glycerate 2-kinase: garK (EcHS_A3313), EcHS_A0587.
* 2-Phospho-D-glycerate <=> 3-Phospho-D-glycerate (R01518, EC 5.4.2.11, 5.4.2.12). Catalysed by 2,3-bisphosphoglycerate-dependent phosphoglycerate mutase: gpmA (EcHS_A0809); 2,3-bisphosphoglycerate-independent phosphoglycerate mutase: gpmI (EcHS_A3824); 2,3-bisphosphoglycerate-dependent phosphoglycerate mutase: EcHS_A4631.

[Modules complete in this genome]
* Serine biosynthesis, glycerate-3P => serine (M00020)
* Threonine biosynthesis, aspartate => homoserine => threonine (M00018)
* Betaine biosynthesis, choline => betaine (M00555)
* Glycine cleavage system (M00621)
